AGORA2 Staphylococcus epidermidis NIHLM057: Tryptophan metabolism
Organism: Staphylococcus epidermidis NIHLM057
13 reactions and 21 genes.

1. Acetyl Coenzyme A C-Acetyltransferase, EC 2.3.1.9
   2 Acetyl-CoA <-> Acetoacetyl-CoA + CoA  (cytosol)
   Genes: (HMPREF9989_RS08600 or HMPREF9989_RS09060) or (WP_002496952.1 or HMPREF9989_RS09060 or HMPREF9989_RS08600 or WP_002496926.1)
   Rhea 21039; KEGG R00238; MetaNetX MNXR95194

2. anthranilate synthase, EC 4.1.3.27
   chorismate + L-glutamine -> anthranilate + L-glutamate + H+ + Pyruvate  (cytosol)
   Genes: 979205.3.2054_2.peg or 979205.3.2055_1.peg
   MetaNetX MNXR32743

3. anthranilate phosphoribosyltransferase, EC 2.4.2.18
   anthranilate + 5-Phospho-alpha-D-ribose 1-diphosphate -> Diphosphate + N-(5-Phospho-D-ribosyl)anthranilate  (cytosol)
   Genes: 979205.3.2053_5.peg
   MetaNetX MNXR68365

4. phosphoribosylanthranilate isomerase, EC 5.3.1.24
   N-(5-Phospho-D-ribosyl)anthranilate <-> 1-(2-Carboxyphenylamino)-1-deoxy-D-ribulose 5-phosphate  (cytosol)
   Genes: 979205.3.2051_6.peg
   MetaNetX MNXR4422

5. indole-3-glycerol-phosphate synthase, EC 4.1.1.48
   1-(2-Carboxyphenylamino)-1-deoxy-D-ribulose 5-phosphate + H+ -> C-(3-Indolyl)-glycerol 3-phosphate + CO2 + H2O  (cytosol)
   Genes: 979205.3.2052_9.peg
   MetaNetX MNXR3091

6. tryptophan synthase (indoleglycerol phosphate), EC 4.2.1.20
   C-(3-Indolyl)-glycerol 3-phosphate + L-serine -> Glyceraldehyde 3-phosphate + H2O + L-tryptophan  (cytosol)
   Genes: 979205.3.2048_10.peg or 979205.3.2049_10.peg or 979205.3.2050_11.peg
   MetaNetX MNXR7565

7. (1S,2R)-1-C-(indol-3-yl)glycerol 3-phosphate, EC 4.2.1.20
   C-(3-Indolyl)-glycerol 3-phosphate <-> Glyceraldehyde 3-phosphate + Indole  (cytosol)
   Genes: (unknown gene and HMPREF9989_RS10385) or HMPREF9989_RS06660
   MetaNetX MNXR9546

8. tryptophan synthase (indole), EC 4.2.1.122, 4.2.1.20
   Indole + L-serine -> H2O + L-tryptophan  (cytosol)
   Genes: (unknown gene and HMPREF9989_RS10385) or HMPREF9989_RS06660

9. anthranilate synthase 2, EC 4.1.3.27
   chorismate + Ammonium -> anthranilate + H2O + H+ + Pyruvate  (cytosol)
   Genes: HMPREF9989_RS10410 and HMPREF9989_RS10405
   MetaNetX MNXR81688

10. 5-(2-Formylethyl)-4,6-dihydroxypicolinate: NADP+ Oxidoreductase
   5-(beta-Formylethyl)-4,6-dihydroxypicolinate + H2O + NADP+ <-> 5-(beta-Carboxyethyl)-4,6-dihydroxypicolinate + 2 H+ + NADPH  (cytosol)
   Genes: HMPREF9989_RS07390 or WP_002457472.1

11. 5-(2-Formylethyl)-4,6-dihydroxypicolinate: NAD+ Oxidoreductase
   5-(beta-Formylethyl)-4,6-dihydroxypicolinate + H2O + NAD+ <-> 5-(beta-Carboxyethyl)-4,6-dihydroxypicolinate + 2 H+ + NADH  (cytosol)
   Genes: WP_002457472.1 or HMPREF9989_RS07390

12. Catalase, EC 1.11.1.6
   2 3-hydroxyanthranilate + 4 O2 -> Cinnavalininate + 2 Hydrogen peroxide + 4 H+ + 2 superoxide  (cytosol)
   Genes: WP_002475746.1 or HMPREF9989_RS10560
   KEGG R02670

13. Picolinic Acid Decarboxylase, EC 4.1.1.45
   cis,cis-2-amino-3-(3-oxoprop-1-enyl)but-2-enedioate + H+ -> 2-aminomuconate 6-semialdehyde(1-) + CO2  (cytosol)
   Genes: WP_002496809.1
   Rhea 16560; KEGG R04323; MetaNetX MNXR102410

Genes: HMPREF9989_RS08600, HMPREF9989_RS09060, WP_002496952.1, WP_002496926.1, 979205.3.2053_5.peg, 979205.3.2054_2.peg, 979205.3.2055_1.peg, HMPREF9989_RS10410, HMPREF9989_RS10405, HMPREF9989_RS07390, WP_002457472.1, WP_002475746.1, HMPREF9989_RS10560, 979205.3.2052_9.peg, WP_002496809.1, 979205.3.2051_6.peg, 979205.3.2048_10.peg, 979205.3.2049_10.peg, 979205.3.2050_11.peg, HMPREF9989_RS10385, HMPREF9989_RS06660